Pathway: Valine, leucine and isoleucine biosynthesis - Chlamydia muridarum Nigg3
KEGG pathway cmx00290
Organism: Chlamydia muridarum Nigg3 (Prokaryotes > Bacteria > Chlamydiota > Chlamydia)
Projected from a reference pathway through KEGG orthologs, so not all of it need apply to this organism.
Class: Metabolism > Amino acid metabolism

[Reactions]
- 3-Methyl-2-oxobutanoic acid => L-Valine. L-Valine + H2O + NAD+ <=> 3-Methyl-2-oxobutanoic acid + Ammonia + NADH + H+ (R01434, EC 1.4.1.9). Catalysed by leucine dehydrogenase: DNC_00810.
- (S)-3-Methyl-2-oxopentanoic acid => L-Isoleucine. L-Isoleucine + NAD+ + H2O <=> (S)-3-Methyl-2-oxopentanoic acid + Ammonia + NADH + H+ (R02196, EC 1.4.1.9). Catalysed by leucine dehydrogenase: DNC_00810.
- L-Leucine <=> 4-Methyl-2-oxopentanoate. L-Leucine + H2O + NAD+ <=> 4-Methyl-2-oxopentanoate + Ammonia + NADH + H+ (R01088, EC 1.4.1.9). Catalysed by leucine dehydrogenase: DNC_00810.
